A KEGG organism pathway
Organism: Enterobacter hormaechei subsp. steigerwaltii (Prokaryotes > Bacteria > Enterobacteria > Enterobacter)
The steps and any description are KEGG's general ones. This genome's genes are matched to them by orthology.

## Genes
* LI62_21860: polynucleotide phosphorylase/polyadenylase [K00962; EC 2.7.7.8]
* ruvC (LI62_15000): Holliday junction resolvase [K01159; EC 3.1.21.10]
* LI62_01985: DNA helicase [K02314; EC 5.6.2.3]
* LI62_20830: DNA helicase [K02314; EC 5.6.2.3]
* LI62_03560: DNA replication protein DnaC [K02315]
* dnaG (LI62_21405): DNA primase [K02316; EC 2.7.7.101]
* LI62_03565: primosomal protein DnaI [K02317]
* LI62_17825: hypothetical protein [K02317]
* LI62_24670: DNA polymerase I [K02335; EC 2.7.7.7]
* dnaE (LI62_04660): DNA polymerase III subunit alpha [K02337; EC 2.7.7.7]
* LI62_00290: DNA polymerase III subunit beta [K02338; EC 2.7.7.7]
* LI62_22110: DNA polymerase III subunit chi [K02339; EC 2.7.7.7]
* holA (LI62_06870): DNA polymerase III subunit delta [K02340; EC 2.7.7.7]
* LI62_09085: DNA polymerase III subunit delta' [K02341; EC 2.7.7.7]
* LI62_04820: DNA polymerase III subunit epsilon [K02342; EC 2.7.7.7]
* LI62_05655: DNA polymerase III subunits gamma and tau [K02343; EC 2.7.7.7]
* LI62_03645: DNA polymerase III subunit psi [K02344; EC 2.7.7.7]
* LI62_06035: DNA polymerase III subunit theta [K02345; EC 2.7.7.7]
* LI62_14910: DNA polymerase III subunit theta [K02345; EC 2.7.7.7]
* LI62_02685: primosomal replication protein N [K02686]
* LI62_02020: single-stranded DNA-binding protein [K03111]
* LI62_20780: single-stranded DNA-binding protein [K03111]
* LI62_09715: DNA topoisomerase III [K03169; EC 5.6.2.1]
* LI62_20790: DNA topoisomerase III [K03169; EC 5.6.2.1]
* LI62_05150: exonuclease SbcC [K03546]
* LI62_05155: exonuclease SbcD [K03547]
* ruvA (LI62_14995): ATP-dependent DNA helicase RuvA [K03550]
* LI62_14990: ATP-dependent DNA helicase RuvB [K03551; EC 5.6.2.4]
* recA (LI62_19035): recombinase A [K03553]
* recX (LI62_19030): recombination regulator RecX [K03565]
* recD (LI62_19560): exonuclease V subunit alpha [K03581; EC 3.1.11.5]
* recB (LI62_19565): exonuclease V subunit beta [K03582; EC 3.1.11.5]
* recC (LI62_19575): exonuclease V subunit gamma [K03583; EC 3.1.11.5]
* recO (LI62_18190): DNA repair protein RecO [K03584]
* recF (LI62_00295): recombination protein F [K03629]
* LI62_18445: recombination and repair protein [K03631]
* LI62_01395: ATP-dependent DNA helicase RecQ [K03654; EC 5.6.2.4]
* LI62_00955: ATP-dependent DNA helicase RecG [K03655; EC 5.6.2.4]
* uvrD (LI62_01370): DNA-dependent helicase II [K03657; EC 5.6.2.4]
* LI62_24240: primosome assembly protein PriA [K04066; EC 5.6.2.4]
* LI62_05640: primosomal replication protein N'' [K04067]
* recR (LI62_05665): recombination protein RecR [K06187]
* LI62_19910: ssDNA exonuclease RecJ [K07462; EC 3.1.-.-]

Name of this pathway: Homologous recombination - Enterobacter hormaechei subsp. steigerwaltii
KEGG pathway ecly03440
Class: Genetic Information Processing > Replication and repair

Homologous recombination (HR) is essential for the accurate repair of DNA double-strand breaks (DSBs), potentially lethal lesions. HR takes place in the late S-G2 phase of the cell cycle and involves the generation of a single-stranded region of DNA, followed by strand invasion, formation of a Holliday junction, DNA synthesis using the intact strand as a template, branch migration and resolution. It is investigated that RecA/Rad51 family proteins play a central role. The breast cancer susceptibility protein Brca2 and the RecQ helicase BLM (Bloom syndrome mutated) are tumor suppressors that maintain genome integrity, at least in part, through HR.
